Pathway: Purine metabolism - Aggregatibacter actinomycetemcomitans HK1651
KEGG pathway aah00230
Organism: Aggregatibacter actinomycetemcomitans HK1651 (Prokaryotes > Bacteria > other Gammaproteobacteria > Aggregatibacter)
Projected from a reference pathway through KEGG orthologs, so not all of it need apply to this organism.
Class: Metabolism > Nucleotide metabolism

Guanine ribonucleotide biosynthesis, IMP => GDP,GTP (module M00050, complete in this genome):
Step 1: IMP => Xanthosine 5'-phosphate. IMP + NAD+ + H2O <=> Xanthosine 5'-phosphate + NADH + H+ (R01130, EC 1.1.1.205). Catalysed by IMP dehydrogenase: CF65_00629.
Step 2: Xanthosine 5'-phosphate => GMP. ATP + Xanthosine 5'-phosphate + Ammonia <=> AMP + Diphosphate + GMP (R01230, EC 6.3.5.2). Catalysed by GMP synthase (glutamine-hydrolysing): CF65_01913. Alternatively: ATP + Xanthosine 5'-phosphate + L-Glutamine + H2O <=> AMP + Diphosphate + GMP + L-Glutamate (R01231, EC 6.3.5.2). Catalysed by GMP synthase (glutamine-hydrolysing): CF65_01913.
Step 3: GMP <=> GDP. ATP + GMP <=> ADP + GDP (R00332, EC 2.7.4.8). Catalysed by guanylate kinase: CF65_02307.
Step 4: GDP <=> GTP. ATP + GDP <=> ADP + GTP (R00330, EC 2.7.4.6). Catalysed by nucleoside-diphosphate kinase: CF65_00722.

Adenine ribonucleotide biosynthesis, IMP => ADP,ATP (module M00049, complete in this genome):
Step 1: IMP => N6-(1,2-Dicarboxyethyl)-AMP. GTP + IMP + L-Aspartate <=> GDP + Orthophosphate + N6-(1,2-Dicarboxyethyl)-AMP (R01135, EC 6.3.4.4). Catalysed by adenylosuccinate synthase: CF65_00684.
Step 2: N6-(1,2-Dicarboxyethyl)-AMP => AMP. N6-(1,2-Dicarboxyethyl)-AMP <=> Fumarate + AMP (R01083, EC 4.3.2.2). Catalysed by adenylosuccinate lyase: CF65_01107.
Step 3: AMP <=> ADP. ATP + AMP <=> 2 ADP (R00127, EC 2.7.4.3). Catalysed by adenylate kinase: CF65_01881.
Step 4: ADP <=> ATP. ATP + NDP <=> ADP + Nucleoside triphosphate (R00331, EC 2.7.4.6). Catalysed by nucleoside-diphosphate kinase: CF65_00722.

Deoxyribonucleotide biosynthesis, ADP/GDP/CDP/UDP => dATP/dGTP/dCTP/dUTP (module M00053, complete in this genome):
Step 1: ADP => dADP. dADP + Thioredoxin disulfide + H2O <=> Thioredoxin + ADP (R02017, EC 1.17.4.1). Catalysed by ribonucleoside-diphosphate reductase alpha chain: CF65_01637, CF65_02210; ribonucleoside-diphosphate reductase beta chain: CF65_01635, CF65_02212.
Step 2: dADP <=> dATP. ATP + dADP <=> ADP + dATP (R01137, EC 2.7.4.6). Catalysed by nucleoside-diphosphate kinase: CF65_00722.
Step 3: New starting compound: GDP => dGDP. dGDP + Thioredoxin disulfide + H2O <=> GDP + Thioredoxin (R02019, EC 1.17.4.1). Catalysed by ribonucleoside-diphosphate reductase alpha chain: CF65_01637, CF65_02210; ribonucleoside-diphosphate reductase beta chain: CF65_01635, CF65_02212.
Step 4: dGDP <=> dGTP. ATP + dGDP <=> ADP + dGTP (R01857, EC 2.7.4.6). Catalysed by nucleoside-diphosphate kinase: CF65_00722.
Step 5: New starting compound: CDP => dCDP. dCDP + Thioredoxin disulfide + H2O <=> Thioredoxin + CDP (R02024, EC 1.17.4.1). Catalysed by ribonucleoside-diphosphate reductase alpha chain: CF65_01637, CF65_02210; ribonucleoside-diphosphate reductase beta chain: CF65_01635, CF65_02212.
Step 6: dCDP => dCTP. ATP + dCDP <=> ADP + dCTP (R02326, EC 2.7.4.6). Catalysed by nucleoside-diphosphate kinase: CF65_00722.
Step 7: New starting compound: UDP => dUDP. dUDP + Thioredoxin disulfide + H2O <=> Thioredoxin + UDP (R02018, EC 1.17.4.1). Catalysed by ribonucleoside-diphosphate reductase alpha chain: CF65_01637, CF65_02210; ribonucleoside-diphosphate reductase beta chain: CF65_01635, CF65_02212.
Step 8: dUDP => dUTP. ATP + dUDP <=> ADP + dUTP (R02331, EC 2.7.4.6). Catalysed by nucleoside-diphosphate kinase: CF65_00722.

Adenine ribonucleotide degradation, AMP => Urate (module M00958, partly present):
Step 1: AMP => IMP. Reaction R00181. No gene is listed for this step.
Step 2: IMP => Inosine. IMP + H2O <=> Inosine + Orthophosphate (R01126, EC 3.1.3.5, 3.1.3.-). Catalysed by 5'/3'-nucleotidase: CF65_01411; 5'-nucleotidase / UDP-sugar diphosphatase: CF65_00536; GMP/IMP 5'-nucleotidase: CF65_01159.
Step 3: From the substrate of step 1: AMP => Adenosine. AMP + H2O <=> Adenosine + Orthophosphate (R00183, EC 3.1.3.5). Catalysed by 5'/3'-nucleotidase: CF65_01411; 5'-nucleotidase / UDP-sugar diphosphatase: CF65_00536.
Step 4: Adenosine => Inosine. Adenosine + H2O <=> Inosine + Ammonia (R01560, EC 3.5.4.4). Catalysed by purine-nucleoside/S-methyl-5'-thioadenosine phosphorylase / adenosine deaminase: CF65_01354.
Step 5: Inosine <=> Hypoxanthine. Inosine + Orthophosphate <=> Hypoxanthine + alpha-D-Ribose 1-phosphate (R01863, EC 2.4.2.1). Catalysed by purine-nucleoside phosphorylase: CF65_00488; purine-nucleoside/S-methyl-5'-thioadenosine phosphorylase / adenosine deaminase: CF65_01354.
Step 6: Hypoxanthine => Xanthine. Reaction R01768 or R01769. No gene is listed for this step.
Step 7: Xanthine => Urate. Reaction R02103 or R02107. No gene is listed for this step.

Guanine ribonucleotide degradation, GMP => Urate (module M00959, partly present):
Step 1: GMP => Guanosine. GMP + H2O <=> Guanosine + Orthophosphate (R01227, EC 3.1.3.5, 3.1.3.-). Catalysed by 5'/3'-nucleotidase: CF65_01411; 5'-nucleotidase / UDP-sugar diphosphatase: CF65_00536; GMP/IMP 5'-nucleotidase: CF65_01159.
Step 2: Guanosine <=> Guanine. Guanosine + Orthophosphate <=> Guanine + alpha-D-Ribose 1-phosphate (R02147, EC 2.4.2.1). Catalysed by purine-nucleoside phosphorylase: CF65_00488; purine-nucleoside/S-methyl-5'-thioadenosine phosphorylase / adenosine deaminase: CF65_01354.
Step 3: Guanine => Xanthine. Reaction R01676. No gene is listed for this step.
Step 4: Xanthine => Urate. Reaction R02103 or R02107. No gene is listed for this step.

Further reactions:
  2-(Formamido)-N1-(5'-phosphoribosyl)acetamidine => Aminoimidazole ribotide. ATP + 2-(Formamido)-N1-(5'-phosphoribosyl)acetamidine <=> ADP + Orthophosphate + Aminoimidazole ribotide (R04208, EC 6.3.3.1). Catalysed by phosphoribosylformylglycinamidine cyclo-ligase: CF65_01206.
  1-(5'-Phosphoribosyl)-5-amino-4-(N-succinocarboxamide)-imidazole <=> 1-(5'-Phosphoribosyl)-5-amino-4-imidazolecarboxamide. 1-(5'-Phosphoribosyl)-5-amino-4-(N-succinocarboxamide)-imidazole <=> Fumarate + 1-(5'-Phosphoribosyl)-5-amino-4-imidazolecarboxamide (R04559, EC 4.3.2.2). Catalysed by adenylosuccinate lyase: CF65_01107.
  5-Hydroxyisourate => 5-Hydroxy-2-oxo-4-ureido-2,5-dihydro-1H-imidazole-5-carboxylate. 5-Hydroxyisourate + H2O <=> 5-Hydroxy-2-oxo-4-ureido-2,5-dihydro-1H-imidazole-5-carboxylate (R06601, EC 3.5.2.17). Catalysed by 5-hydroxyisourate hydrolase: CF65_01894.
  D-Ribose 5-phosphate => 5-Phospho-alpha-D-ribose 1-diphosphate. ATP + D-Ribose 5-phosphate <=> AMP + 5-Phospho-alpha-D-ribose 1-diphosphate (R01049, EC 2.7.6.1). Catalysed by ribose-phosphate pyrophosphokinase: CF65_02747.
  1-(5'-Phosphoribosyl)-5-amino-4-imidazolecarboxamide <=> 5-Amino-4-imidazolecarboxyamide. 1-(5'-Phosphoribosyl)-5-amino-4-imidazolecarboxamide + Diphosphate <=> 5-Amino-4-imidazolecarboxyamide + 5-Phospho-alpha-D-ribose 1-diphosphate (R04378, EC 2.4.2.7). Catalysed by adenine phosphoribosyltransferase: CF65_02502.
  Hypoxanthine => IMP. IMP + Diphosphate <=> Hypoxanthine + 5-Phospho-alpha-D-ribose 1-diphosphate (R01132, EC 2.4.2.8). Catalysed by hypoxanthine phosphoribosyltransferase: CF65_00141.
  Adenine <=> Deoxyadenosine. Deoxyadenosine + Orthophosphate <=> Adenine + 2-Deoxy-D-ribose 1-phosphate (R02557, EC 2.4.2.1). Catalysed by purine-nucleoside phosphorylase: CF65_00488.
  dAMP <=> dADP. ATP + dAMP <=> ADP + dADP (R01547, EC 2.7.4.3). Catalysed by adenylate kinase: CF65_01881.
  dAMP <=> Deoxyadenosine. dAMP + H2O <=> Deoxyadenosine + Orthophosphate (R02088, EC 3.1.3.5, 3.1.3.89). Catalysed by 5'/3'-nucleotidase: CF65_01411; 5'-deoxynucleotidase: CF65_01787; 5'-nucleotidase / UDP-sugar diphosphatase: CF65_00536.
  Deoxyinosine <=> Hypoxanthine. Deoxyinosine + Orthophosphate <=> Hypoxanthine + 2-Deoxy-D-ribose 1-phosphate (R02748, EC 2.4.2.1). Catalysed by purine-nucleoside phosphorylase: CF65_00488.
  AMP <=> Adenine. AMP + Diphosphate <=> Adenine + 5-Phospho-alpha-D-ribose 1-diphosphate (R00190, EC 2.4.2.7). Catalysed by adenine phosphoribosyltransferase: CF65_02502.
  Adenosine <=> Adenine. Adenosine + Orthophosphate <=> Adenine + alpha-D-Ribose 1-phosphate (R01561, EC 2.4.2.1). Catalysed by purine-nucleoside phosphorylase: CF65_00488; purine-nucleoside/S-methyl-5'-thioadenosine phosphorylase / adenosine deaminase: CF65_01354.
  Xanthine => Xanthosine 5'-phosphate. Xanthosine 5'-phosphate + Diphosphate <=> Xanthine + 5-Phospho-alpha-D-ribose 1-diphosphate (R02142, EC 2.4.2.22, 2.4.2.8). Catalysed by hypoxanthine phosphoribosyltransferase: CF65_00141; xanthine phosphoribosyltransferase: CF65_00915.
  Xanthosine 5'-phosphate => Xanthosine. Xanthosine 5'-phosphate + H2O <=> Xanthosine + Orthophosphate (R02719, EC 3.1.3.5). Catalysed by 5'/3'-nucleotidase: CF65_01411; 5'-nucleotidase / UDP-sugar diphosphatase: CF65_00536.
  Xanthosine <=> Xanthine. Xanthosine + Orthophosphate <=> Xanthine + alpha-D-Ribose 1-phosphate (R02297, EC 2.4.2.1). Catalysed by purine-nucleoside phosphorylase: CF65_00488.
  Carbamoyl phosphate => HCO3- + Ammonia. ATP + Ammonia + HCO3- <=> ADP + Carbamoyl phosphate + H2O (R00150, EC 2.7.2.2). Catalysed by carbamate kinase: CF65_00380.
  P1,P4-Bis(5'-adenosyl)tetraphosphate => ADP. P1,P4-Bis(5'-adenosyl)tetraphosphate + H2O <=> 2 ADP (R00125, EC 3.6.1.41). Catalysed by bis(5'-nucleosyl)-tetraphosphatase (symmetrical): CF65_01098.
  ATP => AMP. ATP + H2O <=> AMP + Diphosphate (R00087, EC 3.6.1.9). Catalysed by nucleoside triphosphate diphosphatase: CF65_01008.
  ATP => 3',5'-Cyclic AMP. ATP <=> 3',5'-Cyclic AMP + Diphosphate (R00089, EC 4.6.1.1). Catalysed by adenylate cyclase, class 1: CF65_00958.
  3',5'-Cyclic AMP => AMP. 3',5'-Cyclic AMP + H2O <=> AMP (R00191, EC 3.1.4.53). Catalysed by 3',5'-cyclic-AMP phosphodiesterase: CF65_00816.
  ATP => dATP. ATP + Formate <=> dATP + CO2 + H2O (R11634, EC 1.1.98.6). Catalysed by ribonucleoside-triphosphate reductase (formate): CF65_00236.
  Guanine => GMP. GMP + Diphosphate <=> Guanine + 5-Phospho-alpha-D-ribose 1-diphosphate (R01229, EC 2.4.2.22, 2.4.2.8). Catalysed by hypoxanthine phosphoribosyltransferase: CF65_00141; xanthine phosphoribosyltransferase: CF65_00915.
  dGTP => dGMP. dGTP + H2O <=> dGMP + Diphosphate (R01855, EC 3.6.1.-). Catalysed by XTP/dITP diphosphohydrolase: CF65_02368.
  dGMP <=> Deoxyguanosine. dGMP + H2O <=> Deoxyguanosine + Orthophosphate (R01968, EC 3.1.3.5, 3.1.3.89). Catalysed by 5'/3'-nucleotidase: CF65_01411; 5'-deoxynucleotidase: CF65_01787; 5'-nucleotidase / UDP-sugar diphosphatase: CF65_00536.
  dGMP <=> dGDP. ATP + dGMP <=> ADP + dGDP (R02090, EC 2.7.4.8). Catalysed by guanylate kinase: CF65_02307.
  N6-Succino-2-amino-2'-deoxyadenylate => dZMP. N6-Succino-2-amino-2'-deoxyadenylate <=> dZMP + Fumarate (R12851, EC 4.3.2.2). Catalysed by adenylosuccinate lyase: CF65_01107.
  dZMP => dZDP. dZMP + ATP <=> dZDP + ADP (R12852, EC 2.7.4.8). Catalysed by guanylate kinase: CF65_02307.
  dZDP => dZTP. dZDP + ATP <=> dZTP + ADP (R12853, EC 2.7.4.6). Catalysed by nucleoside-diphosphate kinase: CF65_00722.
  Deoxyguanosine <=> Guanine. Deoxyguanosine + Orthophosphate <=> Guanine + 2-Deoxy-D-ribose 1-phosphate (R01969, EC 2.4.2.1). Catalysed by purine-nucleoside phosphorylase: CF65_00488.
  dGTP => Deoxyguanosine. dGTP + H2O <=> Deoxyguanosine + Triphosphate (R01856, EC 3.1.5.1). Catalysed by dGTPase: CF65_02574.
  GTP => GMP. GTP + H2O <=> GMP + Diphosphate (R00426, EC 3.6.1.9). Catalysed by nucleoside triphosphate diphosphatase: CF65_01008.
  GTP => Guanosine 3'-diphosphate 5'-triphosphate. ATP + GTP <=> AMP + Guanosine 3'-diphosphate 5'-triphosphate (R00429, EC 2.7.6.5). Catalysed by GTP pyrophosphokinase: CF65_01072; GTP diphosphokinase / guanosine-3',5'-bis(diphosphate) 3'-diphosphatase: CF65_02305.
  Guanosine 3'-diphosphate 5'-triphosphate <=> Guanosine 3',5'-bis(diphosphate). Guanosine 3'-diphosphate 5'-triphosphate + H2O <=> Guanosine 3',5'-bis(diphosphate) + Orthophosphate (R03409, EC 3.6.1.11, 3.6.1.40). Catalysed by exopolyphosphatase / guanosine-5'-triphosphate,3'-diphosphate pyrophosphatase: CF65_00962.
  Guanosine 3',5'-bis(diphosphate) <=> GDP. Guanosine 3',5'-bis(diphosphate) + H2O <=> GDP + Diphosphate (R00336, EC 3.1.7.2). Catalysed by GTP diphosphokinase / guanosine-3',5'-bis(diphosphate) 3'-diphosphatase: CF65_02305.
  GTP => 3',5'-Cyclic GMP. GTP <=> 3',5'-Cyclic GMP + Diphosphate (R00434, EC 4.6.1.1). Catalysed by adenylate cyclase, class 1: CF65_00958.
  GTP => dGTP. GTP + Formate <=> dGTP + CO2 + H2O (R11633, EC 1.1.98.6). Catalysed by ribonucleoside-triphosphate reductase (formate): CF65_00236.
  IDP <=> ITP. ATP + IDP <=> ADP + ITP (R00722, EC 2.7.4.6). Catalysed by nucleoside-diphosphate kinase: CF65_00722.
  ITP => IMP. ITP + H2O <=> IMP + Diphosphate (R00720, EC 3.6.1.66). Catalysed by XTP/dITP diphosphohydrolase: CF65_02368; nucleoside triphosphate diphosphatase: CF65_01008.
  ADP-ribose => D-Ribose 5-phosphate. ADP-ribose + H2O <=> AMP + D-Ribose 5-phosphate (R01054, EC 3.6.1.13, 3.6.1.-). Catalysed by ADP-ribose diphosphatase: CF65_00817; ADP compounds hydrolase: CF65_01160.
  XTP => Xanthosine 5'-phosphate. XTP + H2O <=> Xanthosine 5'-phosphate + Diphosphate (R02720, EC 3.6.1.66). Catalysed by XTP/dITP diphosphohydrolase: CF65_02368.
  dIDP <=> dITP. ATP + dIDP <=> ADP + dITP (R03530, EC 2.7.4.6). Catalysed by nucleoside-diphosphate kinase: CF65_00722.
  dITP => 2'-Deoxyinosine 5'-phosphate. dITP + H2O <=> 2'-Deoxyinosine 5'-phosphate + Diphosphate (R03531, EC 3.6.1.66). Catalysed by XTP/dITP diphosphohydrolase: CF65_02368.
  2',3'-Cyclic AMP => 3'-AMP. 2',3'-Cyclic AMP + H2O <=> 3'-AMP (R03537, EC 3.1.4.16). Catalysed by 2',3'-cyclic-nucleotide 2'-phosphodiesterase / 3'-nucleotidase: CF65_01830.
  3'-AMP => Adenosine. 3'-AMP + H2O <=> Adenosine + Orthophosphate (R01562, EC 3.1.3.6). Catalysed by 2',3'-cyclic-nucleotide 2'-phosphodiesterase / 3'-nucleotidase: CF65_01830; 5'/3'-nucleotidase: CF65_01411.
  2',3'-Cyclic GMP => Guanosine 3'-phosphate. 2',3'-Cyclic GMP + H2O <=> Guanosine 3'-phosphate (R05135, EC 3.1.4.16). Catalysed by 2',3'-cyclic-nucleotide 2'-phosphodiesterase / 3'-nucleotidase: CF65_01830.
  Guanosine 3'-phosphate => Guanosine. Guanosine 3'-phosphate + H2O <=> Guanosine + Orthophosphate (R02148, EC 3.1.3.6). Catalysed by 2',3'-cyclic-nucleotide 2'-phosphodiesterase / 3'-nucleotidase: CF65_01830; 5'/3'-nucleotidase: CF65_01411.

Modules complete in this genome:
  Adenine ribonucleotide biosynthesis, IMP => ADP,ATP (M00049)
  Guanine ribonucleotide biosynthesis, IMP => GDP,GTP (M00050)
  Deoxyribonucleotide biosynthesis, ADP/GDP/CDP/UDP => dATP/dGTP/dCTP/dUTP (M00053)
  PRPP biosynthesis, ribose-5P => PRPP (M00005)
